One subsystem of SRR9222136.asm1 (Gibbons-Lab/2021_microbiome_course_data), a genome-scale metabolic model of an organism or community that the file does not name: 11 reactions and 7 genes.
The model file names no subsystems; reactions are grouped by the subsystem or pathway that their identifiers have in BiGG, VMH, KEGG or MetaCyc, so a group may be only a fragment of its pathway.

1. Beta-glucosidase, EC 3.2.1.21, 3.2.1.74
   Cellobiose + H2O <-> 2 D-Glucose  (cytosol)
   Genes: k141_77_13 or k141_78_121

2. Maltose 6  phosphate glucosidase, EC 3.2.1.122
   H2O + Maltose 6'-phosphate <-> D-Glucose 6-phosphate + D-Glucose  (cytosol)

3. Beta-glucoside kinase
   ATP + Cellobiose + H2O -> ADP + D-Glucose 6-phosphate + D-Glucose + H+  (cytosol)
   Genes: k141_59_10

4. RXN-12960
   ATP + Maltose <-> ADP + H+ + Alpha-maltose 1-phosphate  (cytosol)
   Genes: k141_73_434

5. Maltosyltransferase  4 units specific
   2 Alpha-maltose 1-phosphate -> Glycogen 4 units linear glucan + 2 Phosphate  (cytosol)

6. 1 4 alpha glucan branching enzyme  glyg4n   bglyg4n
   Glycogen 4 units linear glucan -> Branching glycogen 4 units  (cytosol)

7. Glycogen debranching enzyme  bglyg4n   glyg4n
   Branching glycogen 4 units -> Glycogen 4 units linear glucan  (cytosol)
   Genes: k141_70_17

8. Isoamylase
   Branching glycogen 4 units + H2O -> Maltotetraose  (cytosol)
   Genes: k141_70_17

9. Alpha glucosidase, EC 3.2.1.20
   H2O + Maltose -> 2 D-Glucose  (cytosol)
   Genes: k141_73_434

10. MNXR86162
   Maltose + Phosphate -> H2O + Maltose 6'-phosphate  (cytosol)
   Genes: k141_19_235

11. PGMT_2
   Beta D Glucose 1 phosphate -> D-Glucose 6-phosphate  (cytosol)
   Genes: k141_19_9

Genes: k141_77_13, k141_78_121, k141_59_10, k141_70_17, k141_73_434, k141_19_235, k141_19_9

Subsystem: Starch and sucrose metabolism